De Novo Triacylglycerol Biosynthesis TG(i-22:0/i-16:0/16:0) (SMP0149229)

Organism: Mus musculus
Category: Metabolite Pathway / Metabolic

Description
A triglyceride (TG, triacylglycerol, TAG, or triacylglyceride) is an ester derived from glycerol and three fatty acids. Triglycerides are the main constituents of body fat in humans and other animals, as well as vegetable fat. They are also present in the blood to enable the bidirectional transference of adipose fat and blood glucose from the liver, and are a major component of human skin oils. (Wikipedia) De novo biosynthesis of triglycerides is also known as the phosphatidic acid pathway, and it is mainly associated with the liver and adipose tissue. All membrane-localized enzymes are coloured dark green in the image. First, dihydroxyacetone phosphate (or glycerone phosphate) from glycolysis is used by the cytosolic enzyme glycerol-3-phosphate dehydrogenase [NAD(+)] to synthesize sn-glycerol 3-phosphate. Second, the mitochondrial outer membrane enzyme glycerol-3-phosphate acyltransferase esterifies an acyl-group to the sn-1 position of sn-glycerol 3-phosphate to form 1-acyl-sn-glycerol 3-phosphate (lysophosphatidic acid or LPA). The next three steps are localized to the endoplasmic reticulum membrane. The enzyme 1-acyl-sn-glycerol-3-phosphate acyltransferase converts LPA into phosphatidic acid (1,2-diacyl-sn-glycerol 3-phosphate) by esterifying an acyl-group to the sn-2 position of the glycerol backbone. Next, magnesium-dependent phosphatidate phosphatase catalyzes the conversion of phosphatidic acid into diacylglycerol. Last, the enzyme diacylglycerol O-acyltransferase synthesizes triacylglycerol from diacylglycerol and a fatty acyl-CoA.

Proteins
Glycerol-3-phosphate dehydrogenase [NAD(+)], cytoplasmic (Gpd1, P13707)

Metabolites
Coenzyme A; DG(i-22:0/i-16:0/0:0); Dihydroxyacetone phosphate; Glycerol 3-phosphate; Hydrogen Ion; Isodocosanoyl-CoA; Isohexadecanoyl-CoA; LysoPA(i-22:0/0:0); NAD; NADH; PA(i-22:0/i-16:0); Phosphate; TG(i-22:0/i-16:0/16:0); Water

Reactions among these elements
1. Dihydroxyacetone phosphate + NADH => Glycerol 3-phosphate + NAD; enzyme: Glycerol-3-phosphate dehydrogenase [NAD(+)], cytoplasmic (Gpd1)
2. Isodocosanoyl-CoA + Glycerol 3-phosphate => Coenzyme A + LysoPA(i-22:0/0:0); enzyme: Glycerol-3-phosphate acyltransferase (Gpam)
3. LysoPA(i-22:0/0:0) + Isohexadecanoyl-CoA => Coenzyme A + PA(i-22:0/i-16:0); enzyme: 1-Acyl-sn-glycerol-3-phosphate acyltransferase (Agpat2)
4. PA(i-22:0/i-16:0) + Water => DG(i-22:0/i-16:0/0:0) + Phosphate; enzyme: Phosphatidate phosphatase (Lpin1)

References
PMID 3027100, PMID 3755721, PMID 3015943, PMID 1721057, PMID 16682971, PMID 16141072, PMID 9299423, PMID 14656967, PMID 15367102, PMID 11792863, PMID 11138012, PMID 9789033